One subsystem of workspaceWorkingMsiModel25Aug (franciscozorrilla/Chalmers-iGEM2018), a genome-scale metabolic model of an organism or community that the file does not name: 4 reactions.
The model file names no subsystems; reactions are grouped by the subsystem or pathway that their identifiers have in BiGG, VMH, KEGG or MetaCyc, so a group may be only a fragment of its pathway.

1. 5-methyltetrahydrofolate:NADP+ oxidoreductase
   NADP+ + 5-Methyltetrahydrofolate ⇌ 5,10-Methylenetetrahydrofolate + NADPH  (system)

2. 5-methyltetrahydrofolate:NAD+ oxidoreductase
   NAD+ + 5-Methyltetrahydrofolate ⇌ 5,10-Methylenetetrahydrofolate + NADH  (system)

3. 5,6,7,8-tetrahydrofolate:NADP+ oxidoreductase
   NADP+ + 5,6,7,8-Tetrahydrofolate ⇌ 7,8-Dihydrofolate + NADPH  (system)

4. 5,6,7,8-tetrahydrofolate:NAD+ oxidoreductase
   NAD+ + 5,6,7,8-Tetrahydrofolate ⇌ 7,8-Dihydrofolate + NADH  (system)

Subsystem: One carbon pool by folate